Lactobacillus reuteri strain IRT (Tjmoutinho/Lactobacillus): Pentose phosphate pathway
Organism: Limosilactobacillus reuteri
14 reactions and 18 genes.
The model file names no subsystems; reactions are grouped by the subsystem or pathway that their identifiers have in BiGG, VMH, KEGG or MetaCyc, so a group may be only a fragment of its pathway.

reaction | equation | compartment | EC | gene rule | PMID
ATP:D-ribose 5-phosphotransferase | ATP + D-Ribose <-> ADP + H+ + ribose-5-phosphate | cytosol | 2.7.1.15 | 1598_.SBML_DOT__peg_._1315 or 1598_.SBML_DOT__peg_._168 or 1598_.SBML_DOT__peg_._430 | -
ATP:D-ribose-5-phosphate diphosphotransferase | ATP + ribose-5-phosphate <-> AMP + H+ + PRPP | cytosol | 2.7.6.1 | 1598_.SBML_DOT__peg_._234 or 1598_.SBML_DOT__peg_._646 | -
D-Ribose 1,5-phosphomutase | Ribose 1-phosphate <-> ribose-5-phosphate | cytosol | 5.4.2.2, 5.4.2.7 | (1598_.SBML_DOT__peg_._120 or 1598_.SBML_DOT__peg_._191) or 1598_.SBML_DOT__peg_._59 | -
ATP:2-dehydro-3-deoxy-D-gluconate 6-phosphotransferase | ATP + 2-keto-3-deoxygluconate <-> ADP + H+ + 2-Keto-3-deoxy-6-phosphogluconate | cytosol | 2.7.1.178, 2.7.1.45 | 1598_.SBML_DOT__peg_._1092 or 1598_.SBML_DOT__peg_._1301 | -
2-Deoxy-D-ribose 1-phosphate 1,5-phosphomutase | deoxyribose-1-phosphate <-> deoxyribose-5-phosphate | cytosol | 5.4.2.7 | 1598_.SBML_DOT__peg_._120 or 1598_.SBML_DOT__peg_._191 | -
2-deoxy-D-ribose-5-phosphate acetaldehyde-lyase (D-glyceraldehyde-3-phosphate-forming) | deoxyribose-5-phosphate <-> Acetaldehyde + Glyceraldehyde3-phosphate | cytosol | 4.1.2.4 | 1598_.SBML_DOT__peg_._119 | -
Sedoheptulose-7-phosphate:D-glyceraldehyde-3-phosphate glycolaldehyde transferase | Glyceraldehyde3-phosphate + Sedoheptulose7-phosphate -> ribose-5-phosphate + D-Xylulose5-phosphate | cytosol | 2.2.1.1 | - | -
D-Ribulose-5-phosphate 3-epimerase | D-Ribulose5-phosphate <-> D-Xylulose5-phosphate | cytosol | 5.1.3.1 | 1598_.SBML_DOT__peg_._1195 | -
D-Xylulose 5-phosphate D-glyceraldehyde-3-phosphate-lyase (adding phosphate; acetyl-phosphate-forming) | Phosphate + D-Xylulose5-phosphate -> H2O + Glyceraldehyde3-phosphate + Acetylphosphate | cytosol | 4.1.2.22, 4.1.2.9 | 1598_.SBML_DOT__peg_._1725 | -
Deoxyribokinase | ADP + H+ + deoxyribose-5-phosphate <-> ATP + Thyminose | cytosol | 2.7.1.15 | 1598_.SBML_DOT__peg_._1315 or 1598_.SBML_DOT__peg_._168 or 1598_.SBML_DOT__peg_._430 | -
ATP:D-Gluconate 6-phosphotransferase | ATP + GLCN <-> ADP + H+ + 6-Phospho-D-gluconate | cytosol | 2.7.1.12 | (1598_.SBML_DOT__peg_._837 or 1598_.SBML_DOT__peg_._907) or (1598_.SBML_DOT__peg_._837 or 1598_.SBML_DOT__peg_._907) | -
6-Phospho-D-gluconate:NADP+ 2-oxidoreductase (decarboxylating) | NADP + 6-Phospho-D-gluconate -> NADPH + CO2 + D-Ribulose5-phosphate | cytosol | 1.1.1.351, 1.1.1.44 | 1598_.SBML_DOT__peg_._1805 | -
beta-D-Glucose-6-phosphate:NADP+ 1-oxoreductase | NADP + beta-D-Glucose 6-phosphate <-> NADPH + H+ + 6-phospho-D-glucono-1-5-lactone | cytosol | 1.1.1.49 | 1598_.SBML_DOT__peg_._1804 | -
6-Phospho-D-glucono-1,5-lactone lactonohydrolase | H2O + 6-phospho-D-glucono-1-5-lactone -> H+ + 6-Phospho-D-gluconate | cytosol | 3.1.1.31 | 1598_.SBML_DOT__peg_._614 | -